One subsystem of 860.19 (emmamglass/Bacterial_Pathogens_GENRE_Database), a genome-scale metabolic model of Fusobacterium periodonticum: 9 reactions and 9 genes.
The model file names no subsystems; reactions are grouped by the subsystem or pathway that their identifiers have in BiGG, VMH, KEGG or MetaCyc, so a group may be only a fragment of its pathway.
The model names genes by KEGG entries, such as fpei:C4N17_07110. These are probably homologs, not this organism's own genes.

reaction | equation | compartment | EC | gene rule | PMID
5-Amino-6-(5-Phosphoribitylamino)Uracil:Nadp+ 1'-Oxidoreductase | NADP + 5-Amino-6--5-phosphoribitylaminouracil ⇌ NADPH + H+ + 5-Amino-6--5-phosphoribosylaminouracil | cytosol | 1.1.1.193 | fpei:C4N17_07110 | -
3,4-Dihydroxy-2-butanone 4-phosphate synthase | D-Ribulose5-phosphate → 3-4-dihydroxy-2-butanone4-phosphate + Formate + H+ | cytosol | 4.1.99.12 | fpei:C4N17_07095 | -
5-amino-6-(D-ribitylamino)uracil butanedionetransferase | 4--1-D-Ribitylamino-5-aminouracil + 3-4-dihydroxy-2-butanone4-phosphate → 2 H2O + Phosphate + H+ + 6-7-Dimethyl-8--1-D-ribityllumazine | cytosol | 2.5.1.78 | fpd:CTM68_02640 | -
6,7-Dimethyl-8-(1-D-ribityl)lumazine:6,7-dimethyl-8-(1-D-ribityl) | 2 6-7-Dimethyl-8--1-D-ribityllumazine + H+ → 4--1-D-Ribitylamino-5-aminouracil + Riboflavin | cytosol | 2.5.1.9 | fpd:CTM68_02625 or fnu:FN1507 | -
ATP:riboflavin 5'-phosphotransferase | Riboflavin + ATP ⇌ ADP + FMN | cytosol | 2.7.1.26 | sbr:SY1_23010 or fpei:C4N17_02480 | -
ATP:FMN adenylyltransferase | ATP + FMN → FAD + PPi | cytosol | 2.7.7.2 | sbr:SY1_23010 or fpei:C4N17_02480 | -
GTP 7,8-8,9-dihydrolase (diphosphate-forming) | 3 H2O + GTP → PPi + Formate + 3 H+ + 2,5-Diamino-6-(5'-phosphoribosylamino)-4-pyrimidineone | cytosol | 3.5.4.25 | fpei:C4N17_07095 or vro:BSZ04_04055 | -
2,5-Diamino-6-hydroxy-4-(5-phosphoribosylamino)-pyrimidine 2-aminohydrolase | 2,5-Diamino-6-(5'-phosphoribosylamino)-4-pyrimidineone + H2O + H+ → NH3 + 5-Amino-6--5-phosphoribosylaminouracil | cytosol | 3.5.4.26 | fpei:C4N17_07110 | -
5-amino-6-(5-phosphoribitylamino)uracil phosphatase | H2O + 5-Amino-6--5-phosphoribitylaminouracil → Phosphate + 4--1-D-Ribitylamino-5-aminouracil | cytosol | 3.1.3.-, 3.1.3.104 | fpei:C4N17_02790 | -

Genes: fpei:C4N17_07110, fpei:C4N17_07095, vro:BSZ04_04055, sbr:SY1_23010, fpei:C4N17_02480, fpd:CTM68_02625, fnu:FN1507, fpei:C4N17_02790, fpd:CTM68_02640

Subsystem: Riboflavin metabolism